# Cardiolipin Biosynthesis CL(16:1(9Z)/18:0/14:0/22:5(7Z,10Z,13Z,16Z,19Z)) (SMP0284177)

Organism: Mus musculus
Category: Metabolite Pathway / Metabolic

## Reactions among these elements
1. Dihydroxyacetone phosphate + NADH => Glycerol 3-phosphate + NAD; catalyst: Glycerol-3-phosphate dehydrogenase [NAD(+)], cytoplasmic (Gpd1)
2. LysoPA(16:1(9Z)/0:0) + Stearoyl-CoA => PA(16:1(9Z)/18:0) + Coenzyme A; catalyst: 1-Acyl-sn-glycerol-3-phosphate acyltransferase epsilon (Agpat5)
3. Cytidine triphosphate + PA(16:1(9Z)/18:0) => Pyrophosphate + CDP-DG(16:1(9Z)/18:0); catalyst: Phosphatidate cytidylyltransferase 2 (Cds2)
4. CDP-DG(16:1(9Z)/18:0) + Glycerol 3-phosphate => PGP(16:1(9Z)/18:0) + Cytidine monophosphate; catalyst: CDP-diacylglycerol--glycerol-3-phosphate 3-phosphatidyltransferase, mitochondrial (Pgs1)

## Proteins
Glycerol-3-phosphate dehydrogenase [NAD(+)], cytoplasmic (Gpd1, P13707); Glycerol-3-phosphate dehydrogenase [NAD(+)], cytoplasmic (Gpd1, Q5DTS5); 1-Acyl-sn-glycerol-3-phosphate acyltransferase epsilon (Agpat5, Q9D1E8); 1-acyl-sn-glycerol-3-phosphate acyltransferase epsilon (Agpat5, Q8CGN6); Phosphatidate cytidylyltransferase 2 (Cds2, Q99L43); Phosphatidate cytidylyltransferase 2 (Cds2, Q6NSU1); CDP-diacylglycerol--glycerol-3-phosphate 3-phosphatidyltransferase, mitochondrial (Pgs1, Q8BHF7); CDP-diacylglycerol--glycerol-3-phosphate 3-phosphatidyltransferase, mitochondrial (Pgs1, Q8R4R7); Phosphatidylglycerophosphatase and protein-tyrosine phosphatase 1 (Ptpmt1, Q66GT5); Phosphatidylglycerophosphatase and protein-tyrosine phosphatase 1 (Ptpmt1, Q9D622); Glycerol-3-phosphate acyltransferase; Cardiolipin synthase

## Genes in the diagram
Gpam, Crls1

## Metabolites
CDP-DG(16:1(9Z)/18:0); Coenzyme A; Cytidine monophosphate; Cytidine triphosphate; Dihydroxyacetone phosphate; Glycerol 3-phosphate; Hydrogen Ion; LysoPA(16:1(9Z)/0:0); NAD; NADH; PA(16:1(9Z)/18:0); PG(16:0/16:0); PGP(16:1(9Z)/18:0); Phosphate; Pyrophosphate; Stearoyl-CoA; Water

## Summary
Cardiolipin (CL) is an important component of the inner mitochondrial membrane where it constitutes about 20% of the total lipid composition. It is essential for the optimal function of numerous enzymes that are involved in mitochondrial energy metabolism (Wikipedia). Cardiolipin biosynthesis occurs mainly in the mitochondria, but there also exists an alternative synthesis route for CDP-diacylglycerol that takes place in the endoplasmic reticulum. This second route may supplement this pathway. All membrane-localized enzymes are coloured dark green in the image. First, dihydroxyacetone phosphate (or glycerone phosphate) from glycolysis is used by the cytosolic enzyme glycerol-3-phosphate dehydrogenase [NAD(+)] to synthesize sn-glycerol 3-phosphate. Second, the mitochondrial outer membrane enzyme glycerol-3-phosphate acyltransferase esterifies an acyl-group to the sn-1 position of sn-glycerol 3-phosphate to form 1-acyl-sn-glycerol 3-phosphate (lysophosphatidic acid or LPA). Third, the enzyme 1-acyl-sn-glycerol-3-phosphate acyltransferase converts LPA into phosphatidic acid (PA or 1,2-diacyl-sn-glycerol 3-phosphate) by esterifying an acyl-group to the sn-2 position of the glycerol backbone. PA is then transferred to the inner mitochondrial membrane to continue cardiolipin synthesis. Fourth, magnesium-dependent phosphatidate cytidylyltransferase catalyzes the conversion of PA into CDP-diacylglycerol. Fifth, CDP-diacylglycerol--glycerol-3-phosphate 3-phosphatidyltransferase synthesizes phosphatidylglycerophosphate (PGP). Sixth, phosphatidylglycerophosphatase and protein-tyrosine phosphatase dephosphorylates PGP to form phosphatidylglycerol (PG). Last, cardiolipin synthase catalyzes the synthesis of cardiolipin by transferring a phosphatidyl group from a second CDP-diacylglycerol to PG. It requires a divalent metal cation cofactor.

## References
PMID 3027100, PMID 3755721, PMID 3015943, PMID 1721057, PMID 16682971, PMID 16141072